One subsystem of AGORA2 Enterococcus faecalis TX0855, a genome-scale metabolic model of Enterococcus faecalis TX0855, version 2.01: 13 reactions and 21 genes.

1. 1,4-beta-D-Glucan glucohydrolase, EC 3.2.1.21
   cellobiose + Water -> 2 D-glucose  (cytosol)
   Genes: HMPREF9514_RS14365 or HMPREF9514_RS07395 or HMPREF9514_RS12965 or WP_002388949.1 or HMPREF9514_RS14390

2. D Glucose 1 phosphate D glucose 1 phosphate 6 phosphotransferase
   2 D-Glucose 1-phosphate + proton <-> Alpha-D-Glucose 1,6-bisphosphate + D-glucose  (cytosol)
   Genes: WP_002385349.1

3. beta-glucosidase (methyl-alpha-D-glucoside), EC 3.2.1.21
   Water + alpha-Methyl-D-glucoside <-> D-glucose + methanol  (cytosol)
   Genes: HMPREF9514_RS14365 or HMPREF9514_RS07395 or HMPREF9514_RS14390 or HMPREF9514_RS12965 or WP_002388949.1

4. beta-glucosidase, EC 3.2.1.21
   Water + beta-Methylglucoside <-> D-glucose + methanol  (cytosol)
   Genes: HMPREF9514_RS14390 or HMPREF9514_RS12965 or WP_002388949.1 or HMPREF9514_RS14365 or HMPREF9514_RS07395

5. Maltose phosphorylase, EC 2.4.1.8
   Maltose + hydrogenphosphate <-> beta D-Glucose 1-phosphate + D-glucose  (cytosol)
   Genes: (HMPREF9514_RS07080 or WP_002370689.1) and unknown gene

6. alpha,alpha-Trehalose:orthophosphate beta-D-glucosyltransferase, EC 2.4.1.64
   hydrogenphosphate + Trehalose <-> beta D-Glucose 1-phosphate + D-glucose  (cytosol)
   Genes: unknown gene and (WP_002370689.1 or HMPREF9514_RS07080)

7. Sucrose:sucrose 1F-beta-D-fructosyltransferase
   2 Sucrose <-> 1F-beta-D-Fructosylsucrose + D-glucose  (cytosol)
   Genes: WP_002356538.1 or HMPREF9514_RS05760

8. beta-fructofuranosidase, EC 3.2.1.26
   Water + Sucrose 6-phosphate -> D-Fructose + D-Glucose 6-phosphate  (cytosol)

9. trehalose 6-phosphate:phosphate b-D-glucosyltransferase, EC 2.4.1.216
   hydrogenphosphate + alpha,alpha-Trehalose 6-phosphate <-> D-Glucose 1-phosphate + D-Glucose 6-phosphate  (cytosol)
   Genes: HMPREF9514_RS15190

10. 3 phospho D glyceroyl phosphate alpha D glucose 1 phosphate 6 phosphotransferase
   3-Phospho-D-glyceroyl phosphate + D-Glucose 1-phosphate -> 3-Phospho-D-glycerate + Alpha-D-Glucose 1,6-bisphosphate  (cytosol)
   Genes: HMPREF9514_RS07525

11. Alpha-Glucosidase, EC 3.2.1.20
   Water + Maltose -> 2 D-glucose  (cytosol)
   Genes: (WP_002371226.1 or WP_002371224.1 or WP_002385902.1 or HMPREF9514_RS13875) or WP_002403160.1

12. maltose-6-phosphate hydrolase, EC 3.2.1.122
   Water + Maltose 6-phosphate -> D-Glucose 6-phosphate + D-glucose  (cytosol)

13. maltose O-acetyltransferase, EC 2.3.1.79
   Acetyl-CoA + Maltose <-> Acetyl-maltose + Coenzyme A  (cytosol)
   Genes: HMPREF9514_RS10400 or HMPREF9514_RS17740 or WP_002363448.1 or HMPREF9514_RS08815

Subsystem: Starch and sucrose metabolism